One subsystem of AGORA 1.03 Marvinbryantia formatexigens I-52, DSM 14469, a genome-scale metabolic model of Marvinbryantia formatexigens I-52, DSM 14469: 7 reactions and 8 genes.

1. 4-amino-5-hydroxymethyl-2-methylpyrimidine synthetase
   5-amino-1-(5-phospho-D-ribosyl)imidazole + H2O -> 4-Amino-5-hydroxymethyl-2-methylpyrimidine + glycolaldehyde + 0.5 O2 + phosphate  (cytosol)
   Genes: 478749.5.peg.895

2. hydroxymethylpyrimidine kinase (ATP), EC 2.7.1.49
   4-Amino-5-hydroxymethyl-2-methylpyrimidine + ATP -> 4-Amino-2-methyl-5-phosphomethylpyrimidine + ADP + H+  (cytosol)
   Genes: 478749.5.peg.898

3. phosphomethylpyrimidine kinase, EC 2.7.4.7
   4-Amino-2-methyl-5-phosphomethylpyrimidine + ATP -> 2-Methyl-4-amino-5-hydroxymethylpyrimidine diphosphate + ADP  (cytosol)
   Genes: 478749.5.peg.898

4. thiamine-phosphate diphosphorylase, EC 2.5.1.3
   2-Methyl-4-amino-5-hydroxymethylpyrimidine diphosphate + 4-Methyl-5-(2-phosphoethyl)-thiazole + H+ -> Diphosphate + Thiamin monophosphate  (cytosol)
   Genes: 478749.5.peg.897

5. hydroxyethylthiazole kinase, EC 2.7.1.50
   4-Methyl-5-(2-hydroxyethyl)-thiazole + ATP -> 4-Methyl-5-(2-phosphoethyl)-thiazole + ADP + H+  (cytosol)
   Genes: 478749.5.peg.896

6. thiazole phosphate synthesis
   ATP + L-cysteine + 1-deoxy-D-xylulose 5-phosphate + L-tyrosine -> 4-Hydroxy-benzyl alcohol + 4-Methyl-5-(2-phosphoethyl)-thiazole + L-alanine + AMP + CO2 + H2O + H+ + Diphosphate  (cytosol)
   Genes: (478749.5.peg.1800 and 478749.5.peg.2430) or (478749.5.peg.1800 and 478749.5.peg.3314)

7. Thiamin Pyrophosphokinase (Ec 2.7.6.2)
   ATP + Thiamin -> AMP + H+ + Thiamine diphosphate  (cytosol)
   Genes: 478749.5.peg.2568

Genes: 478749.5.peg.895, 478749.5.peg.896, 478749.5.peg.898, 478749.5.peg.1800, 478749.5.peg.2430, 478749.5.peg.3314, 478749.5.peg.2568, 478749.5.peg.897

Subsystem: Thiamine metabolism